One subsystem of GCA_000011065.1 (dienerlab/2026_strain_course), a genome-scale metabolic model of an organism or community that the file does not name: 12 reactions and 4 genes.

1. methionine aminotransferase, EC 2.6.1.1, 2.6.1.57, 2.6.1.5, 2.6.1.27
   L-Tyrosine + 4-methylthio 2-oxobutyrate <-> L-Methionine + p-hydroxyphenylpyruvate  (cytosol)
   Genes: AE015928_1_2474 or AE015928_1_3461 or AE015928_1_3813 or AE015928_1_754

2. 2-keto-4-methylthiobutyrate transamination, EC 2.6.1.1, 2.6.1.57, 2.6.1.27
   L-Glutamate + 4-methylthio 2-oxobutyrate <-> 2-Oxoglutarate + L-Methionine  (cytosol)
   Genes: AE015928_1_2474 or AE015928_1_3461 or AE015928_1_3813 or AE015928_1_754
   KEGG R07396; MetaNetX MNXR95923

3. L-Aspartate:2-oxoglutarate aminotransferase, EC 2.6.1.1, 2.6.1.57, 2.6.1.27
   2-Oxoglutarate + L-Aspartate <-> L-Glutamate + Oxaloacetate  (cytosol)
   Genes: AE015928_1_2474 or AE015928_1_3461 or AE015928_1_3813 or AE015928_1_754
   KEGG R00355; MetaNetX MNXR96079

4. L-Tryptophan:2-oxoglutarate aminotransferase, EC 2.6.1.1, 2.6.1.57, 2.6.1.27
   2-Oxoglutarate + L-Tryptophan <-> L-Glutamate + Indolepyruvate  (cytosol)
   Genes: AE015928_1_2474 or AE015928_1_3461 or AE015928_1_3813 or AE015928_1_754
   KEGG R00684; MetaNetX MNXR104947

5. L-Phenylalanine:2-oxoglutarate aminotransferase, EC 2.6.1.1, 2.6.1.57, 2.6.1.27
   2-Oxoglutarate + L-Phenylalanine <-> L-Glutamate + Phenylpyruvate  (cytosol)
   Genes: AE015928_1_2474 or AE015928_1_3461 or AE015928_1_3813 or AE015928_1_754
   MetaNetX MNXR102631

6. L-Tyrosine:2-oxoglutarate aminotransferase, EC 2.6.1.1, 2.6.1.57, 2.6.1.27
   2-Oxoglutarate + L-Tyrosine <-> L-Glutamate + p-hydroxyphenylpyruvate  (cytosol)
   Genes: AE015928_1_2474 or AE015928_1_3461 or AE015928_1_3813 or AE015928_1_754
   KEGG R00734; MetaNetX MNXR105000

7. L-Cysteine:2-oxoglutarate aminotransferase, EC 2.6.1.1, 2.6.1.57, 2.6.1.27
   2-Oxoglutarate + L-Cysteine <-> L-Glutamate + Mercaptopyruvate  (cytosol)
   Genes: AE015928_1_2474 or AE015928_1_3461 or AE015928_1_3813 or AE015928_1_754
   KEGG R00895, R00896; MetaNetX MNXR96990

8. L-Cysteate:2-oxoglutarate aminotransferase, EC 2.6.1.1, 2.6.1.57, 2.6.1.27
   2-Oxoglutarate + L-Cysteate <-> L-Glutamate + 3-Sulfopyruvate  (cytosol)
   Genes: AE015928_1_2474 or AE015928_1_3461 or AE015928_1_3813 or AE015928_1_754
   KEGG R02433; MetaNetX MNXR95161

9. 3-Sulfino-L-alanine:2-oxoglutarate aminotransferase, EC 2.6.1.1, 2.6.1.57, 2.6.1.27
   2-Oxoglutarate + 3-Sulfinoalanine <-> L-Glutamate + 3-Sulfinopyruvate  (cytosol)
   Genes: AE015928_1_2474 or AE015928_1_3461 or AE015928_1_3813 or AE015928_1_754
   KEGG R02619; MetaNetX MNXR107620

10. 5-Hydroxy-L-tryptophan:2-oxoglutarate aminotransferase, EC 2.6.1.1, 2.6.1.57, 2.6.1.27
   2-Oxoglutarate + 5-Hydroxy-L-tryptophan <-> L-Glutamate + 5-Hydroxyindolepyruvate  (cytosol)
   Genes: AE015928_1_2474 or AE015928_1_3461 or AE015928_1_3813 or AE015928_1_754
   MetaNetX MNXR107675

11. L-erythro-4-Hydroxyglutamate:2-oxoglutarate aminotransferase, EC 2.6.1.1, 2.6.1.57, 2.6.1.27
   2-Oxoglutarate + (2S,4R)-2-amino-4-hydroxypentanedioate <-> L-Glutamate + (2R)-2-hydroxy-4-oxopentanedioate  (cytosol)
   Genes: AE015928_1_2474 or AE015928_1_3461 or AE015928_1_3813 or AE015928_1_754

12. L-arogenate:2-oxoglutarate aminotransferase, EC 2.6.1.1, 2.6.1.57, 2.6.1.27
   Oxaloacetate + Pretyrosine <-> L-Aspartate + Prephenate  (cytosol)
   Genes: AE015928_1_2474 or AE015928_1_3461 or AE015928_1_3813 or AE015928_1_754
   KEGG R01731; MetaNetX MNXR107146

Genes: AE015928_1_2474, AE015928_1_3461, AE015928_1_3813, AE015928_1_754

Subsystem: L-tyrosine degradation IV (to 4-methylphenol)